AGORA2 Escherichia coli 2770900, a genome-scale metabolic model of Escherichia coli 2770900: subsystems with one or two reactions

Toluene degradation
- (Hydroxymethylphenyl)succinyl-CoA + Nicotinamide adenine dinucleotide <-> Benzoylsuccinyl-CoA + proton + Nicotinamide adenine dinucleotide - reduced in the cytosol. (3S)-3-Hydroxyacyl-CoA:NAD+ oxidoreductase, encoded by EC2770900_RS12760 or EC2770900_RS21020.
- 4-Methylmuconolactone <-> 3-Methylmuconolactone in the cytosol. 4-Carboxymethyl-4-methylbut-2-en-1,4-olide methylmutase, encoded by WP_001295318.1.

Carbon fixation pathways in prokaryotes
- 3-hydroxypropanoyl-CoA(4-) <-> Water + acryloyl-CoA(4-) in the cytosol. 3-Hydroxypropionyl-CoA hydro-lyase, encoded by (EC2770900_RS12760 or EC2770900_RS21020) or (EC2770900_RS10285 or WP_001069467.1).

Glycine, serine and threonine metabolism
- 2-Aminobut-2-enoate + Water <-> 2-Oxobutanoate + Ammonium in the cytosol. 2-Aminobut-2-enoate aminohydrolase (spontaneous), encoded by EC2770900_RS10635.

Ether lipid metabolism
- Acyl coenzyme A + 1-Alkenylglycerophosphocholine <-> Choline plasmalogen + Coenzyme A + proton in the cytosol. Acyl-CoA:1-O-alk-1-enyl-glycero-3-phosphocholine 2-O-acyltransferase, encoded by WP_001666803.1.

Atrazine degradation
- Biuret + Water <-> Allophanate + Ammonium in the cytosol. biuret amidohydrolase, encoded by EC2770900_RS25135 or EC2770900_RS18385 or WP_000115001.1.
- Biuret + Water + proton <-> Carbon dioxide + Ammonium + Urea in the cytosol. Biuret amidohydrolase, encoded by WP_000115001.1 or EC2770900_RS18385 or EC2770900_RS25135.

Transport, extracellular
- Benzamide [extracellular space] <-> Benzamide [periplasm]. Benzamide diffusion extracellular to periplasm, no gene assigned.

C5-branched dibasic acid metabolism
- (3S)-Citryl-CoA <-> Acetyl-CoA + proton + Oxaloacetate in the cytosol. (3S)-citryl-CoA oxaloacetate-lyase (acetyl-CoA-forming), encoded by EC2770900_RS05845.

Oxidative phosphorylation
- 2 Ferrocytochrome C + Hydrogen peroxide + 2 proton -> 2 Ferricytochrome c + 2 Water in the cytosol. Cytochrome c peroxidase (EC 1.11.1.5), encoded by WP_000784821.1.
- Water + Diphosphate -> proton + 2 hydrogenphosphate in the cytosol. Inorganic Diphosphatase (EC 3.6.1.1), encoded by EC2770900_RS23315 or WP_000055075.1.

Steroid metabolism
- 25(S)-trihydroxycoprostanoyl-CoA + Nicotinamide adenine dinucleotide <-> 3a,7a-Dihydroxy-5b-24-oxocholestanoyl-CoA + proton + Nicotinamide adenine dinucleotide - reduced in the cytosol. 3alpha,7alpha,24-trihydroxy-5beta-cholestanoyl-CoA oxidoreductase (NAD), encoded by EC2770900_RS12760 or EC2770900_RS21020.
- 11-deoxycorticosterone <-> 20-Hydroxy-3-oxopregn-4-en-21-al in the cytosol. 11-Deoxycorticosterone ketol-isomerase, encoded by WP_000700891.1 or EC2770900_RS15350.

Biosynthesis of siderophore group nonribosomal peptides
- Water + Isochorismate -> 2,3-Dihydro-2,3-dihydroxybenzoate + Pyruvate in the cytosol. isochorismatase (EC 3.3.2.1), encoded by EC2770900_RS03030 or WP_001007142.1.
- 2,3-Dihydro-2,3-dihydroxybenzoate + Nicotinamide adenine dinucleotide <-> 2,3-Dihydroxybenzoate + proton + Nicotinamide adenine dinucleotide - reduced in the cytosol. 2,3-dihydro-2,3-dihydroxybenzoate dehydrogenase (EC 1.3.1.28), encoded by EC2770900_RS03035.

Polyketide sugar unit biosynthesis
- CDP-4-dehydro-3-6-dideoxy-D-glucose + Water + Nicotinamide adenine dinucleotide <-> CDP-4-dehydro-6-deoxy-D-glucose + proton + Nicotinamide adenine dinucleotide - reduced in the cytosol. CDP-4-dehydro-3,6-dideoxy-D-glucose:NAD+ 3-oxydoreductase, encoded by WP_000667065.1.
- CDP-4-dehydro-3-6-dideoxy-D-glucose + Water + Nicotinamide adenine dinucleotide phosphate <-> CDP-4-dehydro-6-deoxy-D-glucose + proton + Nicotinamide adenine dinucleotide phosphate - reduced in the cytosol. CDP-4-dehydro-3,6-dideoxy-D-glucose:NADP+ 3-oxydoreductase, encoded by WP_000667065.1.

Nicotine degradation
- 2,3-Dimethylmalate <-> Propionate + Pyruvate in the cytosol. 2,3-Dimethylmalate pyruvate-lyase, encoded by WP_000639996.1.

Diterpenoid biosynthesis
- 2-Oxoglutarate + Gibberellin A9 + O2 <-> Carbon dioxide + Gibberellin A4 + Succinate in the cytosol. (Gibberellin-9),2-oxoglutarate:oxygen oxidoreductase (3beta-hydroxylating), encoded by WP_001398698.1.
- 2-Oxoglutarate + Gibberellin 20 + O2 -> Carbon dioxide + Gibberellin 1 + Succinate in the cytosol. (Gibberellin-20),2-oxoglutarate:oxygen oxidoreductase (3beta-hydroxylating), encoded by WP_001398698.1.

Heparan sulfate degradation
- Water + Lactulose -> D-Fructose + D-Galactose in the cytosol. B-galactosidase (Lactulose), encoded by 1116014.3.389_12.peg.

tRNA Charging
- L-Glutamyl-tRNA(Glu) + proton + Nicotinamide adenine dinucleotide phosphate - reduced -> L-Glutamate 1-semialdehyde + Nicotinamide adenine dinucleotide phosphate + tRNA (Glu) in the cytosol. glutamyl-tRNA reductase (EC 1.2.1.70), encoded by EC2770900_RS06665 or WP_000173200.1.
- ATP + L-glutamate + tRNA (Glu) -> AMP + L-Glutamyl-tRNA(Glu) + Diphosphate in the cytosol. Glutamyl-tRNA synthetase (EC 6.1.1.17), encoded by EC2770900_RS13010.

Glycosphingolipid metabolism
- gibberellin A1(1-) + Water -> GA2 + D-Galactose in the cytosol. Beta-Galactosidase (EC 3.2.1.23), encoded by EC2770900_RS02040 or WP_001725771.1.

Arachidonic acid metabolism
- 5(S)-HPETE(1-) + 2 Reduced glutathione -> 5(S)-HETE + Oxidized glutathione + Water in the cytosol. Glutathione Peroxidase (EC 1.11.1.9), encoded by EC2770900_RS09510 or WP_001154187.1.

Bile acid synthesis
- 3a,7a-Dihydroxy-5b-24-oxocholestanoyl-CoA + Coenzyme A -> chenodeoxycholoyl coenzyme a + Propanoyl-CoA in the cytosol. Propanoyl Coenzyme A C-Acyltransferase cytosolic, encoded by WP_001355815.1 or EC2770900_RS11210.
- Nicotinamide adenine dinucleotide + 5beta-cholestane-3alpha,7alpha,26-triol <-> proton + Nicotinamide adenine dinucleotide - reduced + 3alpha,7alpha-dihydroxy-5beta-cholestan-26-al in the cytosol. Alcohol Dehydrogenase Bile Acid Biosynthesis, encoded by WP_001355796.1 or WP_000737335.1 or EC2770900_RS06815 or EC2770900_RS08045 or WP_001443420.1 or EC2770900_RS19585 or EC2770900_RS01950 or EC2770900_RS23500.

Histone phosphorylation
- Protein serine <-> [Protein]-D-serine in the cytosol. [Protein]-L-serine epimerase, encoded by EC2770900_RS21825 or WP_000201827.1.
- ATP + Protein histidine -> ADP + proton + Protein N-pros-phosphohistidine in the cytosol. ATP:protein-L-histidine N(pi)-phosphotransferase, encoded by EC2770900_RS17535 or WP_000095707.1 or EC2770900_RS12540.

Limonene and pinene degradation
- cis-2-Methyl-5-isopropylhexa-2,5-dienal + Water + Nicotinamide adenine dinucleotide <-> cis-2-Methyl-5-isopropylhexa-2,5-dienoic acid + 2 proton + Nicotinamide adenine dinucleotide - reduced in the cytosol. cis-2-Methyl-5-isopropylhexa-2,5-dienal dehydrogenase, encoded by EC2770900_RS18875 or WP_000799956.1 or WP_001289162.1.
- Water + Nicotinamide adenine dinucleotide + trans-2-Methyl-5-isopropylhexa-2,5-dienal <-> 2 proton + Nicotinamide adenine dinucleotide - reduced + trans-2-Methyl-5-isopropylhexa-2,5-dienoic acid in the cytosol. trans-2-Methyl-5-isopropylhexa-2,5-dienal dehydrogenase, encoded by WP_000799956.1 or WP_001289162.1 or EC2770900_RS18875.

Naphthalene degradation
- 2-Methylnaphthalene + Fumarate -> Naphthyl-2-methyl-succinic acid in the cytosol. Spore photoproduct lyase (EC 4.1.99.-), encoded by WP_001076997.1.
- Naphthyl-2-methyl-succinic acid + Succinyl-CoA <-> Naphthyl-2-methyl-succinyl-CoA + Succinate in the cytosol. Acetyl-CoA:acetoacetyl-CoA transferase, alpha subunit (EC 2.8.3.8) (EC 2.8.3.-), encoded by EC2770900_RS09420 and EC2770900_RS09420.

D-Arginine and D-ornithine metabolism
- Ornithine <-> D-ornithinium(1+) in the cytosol. Ornithine racemase, encoded by EC2770900_RS12760 or EC2770900_RS21020.

Cyanoamino acid metabolism
- (Z)-Phenylacetaldehyde oxime <-> Benzyl cyanide + Water in the cytosol. (Z)-phenylacetaldehyde-oxime hydro-lyase, encoded by EC2770900_RS22235 or WP_000197837.1 or EC2770900_RS06560.

CoA catabolism
- Water + pantetheine -> cysteaminium + (R)-Pantothenate in the cytosol. (R)-Pantetheine Amidohydrolase (EC 3.5.1.92), encoded by WP_000368501.1 or EC2770900_RS09690.
- N-[(R)-pantothenoyl]-L-cysteinate + ATP <-> N-((R)-4-Phosphopantothenoyl)-L-cysteine + ADP + proton in the cytosol. ATP:Pantothenate 4-Phosphotransferase (EC 2.7.1.33), encoded by EC2770900_RS01030.

Lipoate metabolism
- ATP + Lipoate <-> lipoyl-AMP(1-) + Diphosphate in the cytosol. RE1944 (EC 2.3.1.65), encoded by EC2770900_RS24330 or EC2770900_RS24335.

Carbon fixation in photosynthetic organisms
- Water + Sedoheptulose 1,7-bisphosphate -> hydrogenphosphate + Sedoheptulose 7-phosphate in the cytosol. Sedoheptulose 1,7-bisphosphate 1-phosphohydrolase, encoded by EC2770900_RS11145.

Isoquinoline alkaloid biosynthesis
- S-Adenosyl-L-methionine + Phospholipid olefinic fatty acid <-> S-Adenosyl-L-homocysteine + proton + Phospholipid methylene fatty acid in the cytosol. S-Adenosyl-L-methionine:unsaturated-phospholipid methyltransferase, encoded by EC2770900_RS20965.

Selenoamino acid metabolism
- Water + Se-Adenosylselenohomocysteine -> Adenosine + Selenohomocysteine in the cytosol. Se-Adenosylselenohomocysteine Hydrolase (EC 3.3.1.1), encoded by WP_001007142.1.
- ATP + Water + Selenide -> AMP + hydrogenphosphate + Selenophosphate in the cytosol. Selenophosphate Synthase (EC 2.7.9.3), encoded by EC2770900_RS09790 or (WP_001315663.1 or WP_000371934.1).